bin_022 (David-Lee86/min-com-choc): methylerythritol phosphate pathway I
Organism: an organism or community that the file does not name
9 reactions and 8 genes.

1. 1-Deoxy-D-xylulose-5-phosphate pyruvate-lyase (carboxylating)
   H+ + pyruvate + D-glyceraldehyde 3-phosphate → 1-deoxy-D-xylulose 5-phosphate + CO2  (cytosol)
   Genes: (bin_022_contig72_113092_113685_-) or (bin_022_contig72_113709_115076_-)

2. 1-Deoxy-D-xylulose-5-phosphate isomeroreductase
   1-deoxy-D-xylulose 5-phosphate + NADPH + H+ → 2-C-methyl-D-erythritol 4-phosphate + NADP+  (cytosol)
   Genes: bin_022_contig86_28663_29820_+

3. CTP: 2-C-Methyl-D-erythritol 4-phosphate cytidylyltransferase
   H+ + 2-C-methyl-D-erythritol 4-phosphate + CTP → 4-(cytidine 5'-diphospho)-2-C-methyl-D-erythritol + diphosphate  (cytosol)
   Genes: (bin_022_contig16_71956_72483_-) or (bin_022_contig16_72446_72667_-)

4. ATP: 4-(Cytidine 5'-diphospho)-2-C-methyl-D-erythritol
   4-(cytidine 5'-diphospho)-2-C-methyl-D-erythritol + ATP → H+ + 2-phospho-4-(cytidine 5'-diphospho)-2-C-methyl-D-erythritol + ADP  (cytosol)

5. 2-Phospho-4-(cytidine 5'-diphospho)-2-C-methyl-D-erythritol
   2-phospho-4-(cytidine 5'-diphospho)-2-C-methyl-D-erythritol → 2-C-methyl-D-erythritol-2,4-cyclodiphosphate + CMP  (cytosol)
   Genes: (bin_022_contig16_71956_72483_-) or (bin_022_contig16_72446_72667_-)

6. RXN-15878
   2-C-methyl-D-erythritol-2,4-cyclodiphosphate + a reduced flavodoxin → (E)-4-hydroxy-3-methylbut-2-en-1-yl diphosphate + an oxidized flavodoxin + H2O + H+  (cytosol)
   Genes: (bin_022_contig111_99578_100063_-) or (bin_022_contig111_100116_100724_-)

7. dimethyallyl diphosphate:NADP+ oxidoreductase
   (E)-4-hydroxy-3-methylbut-2-en-1-yl diphosphate + 2 a reduced ferredoxin [iron-sulfur] cluster + 2 H+ → prenyl diphosphate + 2 an oxidized ferredoxin [iron-sulfur] cluster + H2O  (cytosol)
   Genes: bin_022_contig61_75985_76425_-

8. Isopentenyl-diphosphate delta3-delta2-isomerase
   3-methylbut-3-en-1-yl diphosphate ⇌ prenyl diphosphate  (cytosol)

9. isopentenyl-diphosphate:NAD(P)+ oxidoreductase
   (E)-4-hydroxy-3-methylbut-2-en-1-yl diphosphate + 2 a reduced ferredoxin [iron-sulfur] cluster + 2 H+ → 3-methylbut-3-en-1-yl diphosphate + 2 an oxidized ferredoxin [iron-sulfur] cluster + H2O  (cytosol)
   Genes: bin_022_contig61_75985_76425_-